Cardiolipin Biosynthesis CL(22:5(7Z,10Z,13Z,16Z,19Z)/18:2(9Z,12Z)/22:6(4Z,7Z,10Z,13Z,16Z,19Z)/18:2(9Z,12Z)) (SMP0095578, PW096599)

Organism: Rattus norvegicus
Category: Metabolic

Reactions
1. NADH + Dihydroxyacetone phosphate + Hydrogen Ion => NAD + Glycerol 3-phosphate; enzyme: Glycerol-3-phosphate dehydrogenase [NAD(+)], cytoplasmic (Gpd1l)
2. Clupanodonoyl-CoA + Glycerol 3-phosphate => Coenzyme A + LPA(22:5(7Z,10Z,13Z,16Z,19Z)/0:0); enzyme: Glycerol-3-phosphate acyltransferase 2, mitochondrial (Gpat2)
3. Linoleoyl-CoA + LPA(22:5(7Z,10Z,13Z,16Z,19Z)/0:0) => Coenzyme A + PA(22:5(7Z,10Z,13Z,16Z,19Z)/18:2(9Z,12Z)); enzyme: 1-acylglycerol-3-phosphate O-acyltransferase 1
4. Transport: PA(22:5(7Z,10Z,13Z,16Z,19Z)/18:2(9Z,12Z)) [Mitochondrial Outer Membrane] => PA(22:5(7Z,10Z,13Z,16Z,19Z)/18:2(9Z,12Z)) [Mitochondrial Inner Membrane]
5. PA(22:5(7Z,10Z,13Z,16Z,19Z)/18:2(9Z,12Z)) + Cytidine triphosphate => CDP-DG(22:5(7Z,10Z,13Z,16Z,19Z)/18:2(9Z,12Z)) + Pyrophosphate; enzyme: Phosphatidate cytidylyltransferase (Cds2); EC 2.7.7.41
6. CDP-DG(22:5(7Z,10Z,13Z,16Z,19Z)/18:2(9Z,12Z)) + Glycerol 3-phosphate => Cytidine monophosphate + PGP(22:5(7Z,10Z,13Z,16Z,19Z)/18:2(9Z,12Z)); enzyme: CDP-diacylglycerol--glycerol-3-phosphate 3-phosphatidyltransferase (Pgs1); EC 2.7.8.5
7. Water + PGP(22:5(7Z,10Z,13Z,16Z,19Z)/18:2(9Z,12Z)) => Phosphate + PG(22:5(7Z,10Z,13Z,16Z,19Z)/18:2(9Z,12Z)); enzyme: Phosphatidylglycerophosphatase and protein-tyrosine phosphatase 1 (Ptpmt1)
8. CDP-DG(22:6(4Z,7Z,10Z,13Z,16Z,19Z)/18:2(9Z,12Z)) + PG(22:5(7Z,10Z,13Z,16Z,19Z)/18:2(9Z,12Z)) => Cytidine monophosphate + CL(22:5(7Z,10Z,13Z,16Z,19Z)/18:2(9Z,12Z)/22:6(4Z,7Z,10Z,13Z,16Z,19Z)/18:2(9Z,12Z)); enzyme: Cardiolipin synthase (CMP-forming) (Crls1)

Linked pathways
Glycolysis via Dihydroxyacetone phosphate

Proteins
Phosphatidate cytidylyltransferase (Cds2, G3V8W2); Phosphatidylglycerophosphatase and protein-tyrosine phosphatase 1 (Ptpmt1, G3V7B6); CDP-diacylglycerol--glycerol-3-phosphate 3-phosphatidyltransferase (Pgs1, D4A5W8); Cardiolipin synthase (CMP-forming) (Crls1, Q5U2V5); Glycerol-3-phosphate dehydrogenase [NAD(+)] (Gpd1l, D3ZAP9); Glycerol-3-phosphate acyltransferase 2, mitochondrial (Gpat2, D3ZI76); 1-acylglycerol-3-phosphate O-acyltransferase 1

Metabolites
CDP-DG(22:5(7Z,10Z,13Z,16Z,19Z)/18:2(9Z,12Z)); CDP-DG(22:6(4Z,7Z,10Z,13Z,16Z,19Z)/18:2(9Z,12Z)); CL(22:5(7Z,10Z,13Z,16Z,19Z)/18:2(9Z,12Z)/22:6(4Z,7Z,10Z,13Z,16Z,19Z)/18:2(9Z,12Z)); Clupanodonoyl-CoA; Coenzyme A; Cytidine monophosphate; Cytidine triphosphate; Dihydroxyacetone phosphate; Glycerol 3-phosphate; Hydrogen Ion; LPA(22:5(7Z,10Z,13Z,16Z,19Z)/0:0); Linoleoyl-CoA; NAD; NADH; PA(22:5(7Z,10Z,13Z,16Z,19Z)/18:2(9Z,12Z)); PG(22:5(7Z,10Z,13Z,16Z,19Z)/18:2(9Z,12Z)); PGP(22:5(7Z,10Z,13Z,16Z,19Z)/18:2(9Z,12Z)); Phosphate; Pyrophosphate; Water

Description
Cardiolipin (CL) is an important component of the inner mitochondrial membrane where it constitutes about 20% of the total lipid composition. It is essential for the optimal function of numerous enzymes that are involved in mitochondrial energy metabolism (Wikipedia). Cardiolipin biosynthesis occurs mainly in the mitochondria, but there also exists an alternative synthesis route for CDP-diacylglycerol that takes place in the endoplasmic reticulum. This second route may supplement this pathway. All membrane-localized enzymes are coloured dark green in the image. First, dihydroxyacetone phosphate (or glycerone phosphate) from glycolysis is used by the cytosolic enzyme glycerol-3-phosphate dehydrogenase [NAD(+)] to synthesize sn-glycerol 3-phosphate. Second, the mitochondrial outer membrane enzyme glycerol-3-phosphate acyltransferase esterifies an acyl-group to the sn-1 position of sn-glycerol 3-phosphate to form 1-acyl-sn-glycerol 3-phosphate (lysophosphatidic acid or LPA). Third, the enzyme 1-acyl-sn-glycerol-3-phosphate acyltransferase converts LPA into phosphatidic acid (PA or 1,2-diacyl-sn-glycerol 3-phosphate) by esterifying an acyl-group to the sn-2 position of the glycerol backbone. PA is then transferred to the inner mitochondrial membrane to continue cardiolipin synthesis. Fourth, magnesium-dependent phosphatidate cytidylyltransferase catalyzes the conversion of PA into CDP-diacylglycerol. Fifth, CDP-diacylglycerol--glycerol-3-phosphate 3-phosphatidyltransferase synthesizes phosphatidylglycerophosphate (PGP). Sixth, phosphatidylglycerophosphatase and protein-tyrosine phosphatase dephosphorylates PGP to form phosphatidylglycerol (PG). Last, cardiolipin synthase catalyzes the synthesis of cardiolipin by transferring a phosphatidyl group from a second CDP-diacylglycerol to PG. It requires a divalent metal cation cofactor.